Methionine and cysteine metabolism in Escherichia coli 2726950
Subsystem of AGORA2 Escherichia coli 2726950, a genome-scale metabolic model of Escherichia coli 2726950, version 2.01. It holds 29 reactions and 37 genes.

reaction | equation | compartment | EC | gene rule | PMID
HSST: homoserine O-succinyltransferase | L-homoserine + Succinyl-CoA → CoA + O-Succinyl-L-homoserine | cytosol | 2.3.1.46 | 1116123.3.4594.peg | -
SHSL1r: O-succinylhomoserine lyase reversible | L-cysteine + O-Succinyl-L-homoserine ⇌ L-cystathionine + H+ + Succinate | cytosol | 4.2.99.9 | WP_001295694.1 or EC2726950_RS23080 | -
CYSTL: cystathionine b-lyase | L-cystathionine + H2O → L-homocysteine + Ammonium + Pyruvate | cytosol | 4.4.1.8 | 1116123.3.3571_18.peg | -
AHC: Adenosylhomocysteinase | S-Adenosyl-L-homocysteine + H2O ⇌ Adenosine + L-homocysteine | cytosol | 3.3.1.1 | WP_000891621.1 | -
CYSTS: Cystathionine Beta-Synthase | L-homocysteine + L-serine → L-cystathionine + H2O | cytosol | 4.2.1.22 | 1116123.3.2885_5.peg or 1116123.3.2893_7.peg | -
METS: Methionine Synthase | 5-Methyltetrahydrofolate + L-homocysteine → H+ + L-methionine + 5,6,7,8-Tetrahydrofolate | cytosol | 2.1.1.13 | 1116123.3.4601.peg | -
METAT: Methionine Adenosyltransferase | ATP + H2O + L-methionine → S-Adenosyl-L-methionine + phosphate + Diphosphate | cytosol | 2.5.1.6 | EC2726950_RS17520 | -
5MTHCYST: Methyltransferase | 5 Methyltetrahydropteroyltri L glutamate + S-Adenosyl-L-homocysteine + H+ ⇌ S-Adenosyl-L-methionine + Tetrahydropteroyltri L glutamate | cytosol | 2.1.1.- | WP_000153907.1 or EC2726950_RS22530 | -
AMETCMT: S-adenosyl-L-methionine:(S)-coclaurine-N-methyltransferase | S-Adenosyl-L-methionine + (S)-Coclaurine ⇌ S-Adenosyl-L-homocysteine + H+ + (S)-N-Methylcoclaurine | cytosol | - | WP_001286597.1 or EC2726950_RS09540 | -
AHCYSNS_r: S-adenosylhomocysteine nucleosidase reversible | S-Adenosyl-L-homocysteine + H2O ⇌ Adenine + S-Ribosyl-L-homocysteine | cytosol | 3.2.2.9 | EC2726950_RS02270 and EC2726950_RS02270 | -
RHCCE: S-ribosylhomocysteine cleavage enzyme | S-Ribosyl-L-homocysteine → 4,5-dihydroxy-2,3-pentanedione + L-homocysteine | cytosol | 4.4.1.21 | EC2726950_RS16285 or WP_001130211.1 | -
MTHPTGHM: 5 methyltetrahydropteroyltriglutamate homocysteine S methyltransferase | 5 Methyltetrahydropteroyltri L glutamate + L-homocysteine → L-methionine + Tetrahydropteroyltri L glutamate | cytosol | 2.1.1.14 | 1116123.3.4415_18.peg | -
METGL: methionine g lyase | H2O + L-methionine → 2-Oxobutanoate + Methanethiol + Ammonium | cytosol | 4.4.1.11 | EC2726950_RS12220 | -
SHSL4r: O-succinylhomoserine lyase (elimination), reversible | H2O + O-Succinyl-L-homoserine ⇌ 2-Oxobutanoate + H+ + Ammonium + Succinate | cytosol | 4.2.99.9 | EC2726950_RS23080 or WP_001295694.1 | -
METML: L-methionine methanethiol-lyase | L-methionine ⇌ 2-Aminobut-2-enoate + Methanethiol | cytosol | - | EC2726950_RS12220 | -
METSOXR1r: L-methionine-S-oxide reductase, reversible | L-Methionine Sulfoxide + Reduced thioredoxin ⇌ H2O + L-methionine + Oxidized thioredoxin | cytosol | 1.8.4.13, 1.8.4.14 | EC2726950_RS24615 | -
CYSS3r: cysteine synthase (Thiosulfate) | O-Acetyl-L-serine + Reduced thioredoxin + thiosulfate(2-) ⇌ Acetate + L-cysteine + H+ + Sulfite + Oxidized thioredoxin | cytosol | 2.5.1.47 | EC2726950_RS14835 | -
CYSDS: Cysteine Desulfhydrase | L-cysteine + H2O → Hydrogen sulfide + Ammonium + Pyruvate | cytosol | 4.4.1.1 | EC2726950_RS18260 | -
CYSS: cysteine synthase | O-Acetyl-L-serine + Hydrogen sulfide → Acetate + L-cysteine + H+ | cytosol | 2.5.1.47 | 1116123.3.2885_5.peg or 1116123.3.2893_7.peg | -
METB1: O-Acetyl-L-homoserine succinate-lyase (adding cysteine) | O-Acetyl-L-homoserine + L-cysteine → Acetate + L-cystathionine + H+ | cytosol | 2.5.1.48 | 1116123.3.4532.peg | -
SLBSL: 3-sulfolactate bisulfite-lyase | 3-Sulfolactate ⇌ H+ + Pyruvate + Sulfite | cytosol | - | EC2726950_RS10370 or WP_001237796.1 | -
HMR_6515: 3-Mercaptopyruvate:Cyanide Sulfurtransferase | 3-mercaptopyruvate + Sulfite → Pyruvate + thiosulfate(2-) | cytosol | 2.8.1.2 | WP_000951213.1 or EC2726950_RS05535 | -
AMTH3A3CPT: S-adenosyl-L-methionine:S-adenosyl-L-methionine 3-amino-3-carboxypropyltransferase | 3 S-Adenosyl-L-methionine ⇌ 3 5-Methylthioadenosine + 4 H+ + Nicotianamine | cytosol | - | EC2726950_RS14835 | -
MCLOR: 3-Mercaptolactate:NAD+ Oxidoreductase | 3-Mercaptolactate + NAD+ ⇌ H+ + 3-mercaptopyruvate + NADH | cytosol | 1.1.1.27 | EC2726950_RS21355 | -
MCPST: 3-Mercaptopyruvate Sulfurtransferase | hydrogen cyanide + 3-mercaptopyruvate → H+ + Pyruvate + thiocyanate | cytosol | 2.8.1.2 | WP_000951213.1 or EC2726950_RS05535 | -
RE3009C | Phosphoadenosine phosphosulfate + Reduced thioredoxin → 2 H+ + adenosine 3,5-bismonophosphate(4-) + Sulfite + Oxidized thioredoxin | cytosol | - | (EC2726950_RS16645 and unknown gene) or (WP_001416376.1 or WP_000213028.1) | -
SERATi: Serine acetyltransferase (EC 2.3.1.30) | Acetyl-CoA + L-serine → O-Acetyl-L-serine + CoA | cytosol | 2.3.1.30 | 1116123.3.4195_1.peg or 1116123.3.632_4.peg | -
UNK3: 2-keto-4-methylthiobutyrate transamination | 2-keto-4-methylthiobutyrate + L-glutamate → 2-Oxoglutarate + L-methionine | cytosol | 2.6.1.5, 2.6.1.57 | EC2726950_RS04630 | -
r0060: L-Serine Ammonia-Lyase Ec:4.3.1.17 | L-serine → Ammonium + Pyruvate | cytosol | 4.3.1.17 | WP_000624298.1 or ((EC2726950_RS11415 or EC2726950_RS16825 or EC2726950_RS18790) and (EC2726950_RS11415 or EC2726950_RS18790 or EC2726950_RS16825)) | -

Genes: WP_000153907.1, EC2726950_RS22530, WP_000891621.1, EC2726950_RS02270, WP_001286597.1, EC2726950_RS09540, EC2726950_RS14835, EC2726950_RS18260, 1116123.3.2885_5.peg, 1116123.3.2893_7.peg, 1116123.3.3571_18.peg, WP_000951213.1, EC2726950_RS05535, 1116123.3.4594.peg, EC2726950_RS21355, EC2726950_RS17520, 1116123.3.4532.peg, EC2726950_RS12220, 1116123.3.4601.peg, EC2726950_RS24615, 1116123.3.4415_18.peg, EC2726950_RS16645, WP_001416376.1, WP_000213028.1, EC2726950_RS16285, WP_001130211.1, 1116123.3.4195_1.peg, 1116123.3.632_4.peg, WP_001295694.1, EC2726950_RS23080, EC2726950_RS10370, WP_001237796.1, EC2726950_RS04630, WP_000624298.1, EC2726950_RS11415, EC2726950_RS16825, EC2726950_RS18790